Reference model reut: Anaplerotic Reactions
Organism: Cupriavidus necator H16
8 reactions and 8 genes.

1. inorganic triphosphatase (PPA2), EC 3.6.1.25
   Inorganic triphosphate + H2O => 2 H+ + Diphosphate + Phosphate  (cytosol)

2. inorganic diphosphatase (PPA1), EC 3.6.1.1
   H2O + Diphosphate => H+ + 2 Phosphate  (cytosol)
   Genes: H16_A0746

3. Isocitrate lyase (ICL), EC 4.1.3.1
   Isocitrate => Glyoxylate + Succinate  (cytosol)
   Genes: (H16_A2227) or (H16_A2211)

4. malate synthase (MALS), EC 4.1.3.2, 2.3.3.9
   H2O + Acetyl-CoA + Glyoxylate => CoA + L-Malate + H+  (cytosol)
   Genes: H16_A2217

5. malic enzyme (NAD) (ME1), EC 1.1.1.38
   L-Malate + NAD+ => CO2 + Nicotinamide adenine dinucleotide -reduced + Pyruvate  (cytosol)
   Genes: H16_A3153

6. malic enzyme (NADP) (ME2), EC 1.1.1.40
   NADP+ + L-Malate => Pyruvate + Nicotinamide adenine dinucleotide phosphate -reduced + CO2  (cytosol)
   Genes: H16_A1002

7. phosphoenolpyruvate carboxykinase (PPCK), EC 4.1.1.32
   ATP + H+ + Oxaloacetate => ADP + Phosphoenolpyruvate + CO2  (cytosol)
   Genes: H16_A3711

8. phosphoenolpyruvate carboxylase (PPC), EC 4.1.1.31
   CO2 + H2O + Phosphoenolpyruvate => Phosphate + Oxaloacetate + 2 H+  (cytosol)
   Genes: H16_A2921